One subsystem of Shigella flexneri 2a str. 2457T (ModelSEED/ProjectNotebooks), a genome-scale metabolic model of Shigella flexneri 2a str. 2457T: 5 reactions and 9 genes.
The model file names no subsystems; reactions are grouped by the subsystem or pathway that their identifiers have in BiGG, VMH, KEGG or MetaCyc, so a group may be only a fragment of its pathway.

1. ATP:acetate phosphotransferase, EC 2.7.2.1, 2.7.2.15
   H+ + ATP + Propionate ⇌ ADP + Propionyl phosphate  (cytosol)
   Genes: peg_2887 or peg_2151

2. acetyl-CoA:phosphate acetyltransferase, EC 2.3.1.-, 2.3.1.222, 2.3.1.8
   Propionyl-CoA + Phosphate + H+ ⇌ Propionyl phosphate + CoA  (cytosol)
   Genes: peg_2152

3. Glycerone-phosphate phospho-lyase, EC 4.2.3.3
   Glycerone-phosphate → 2-Oxopropanal + Phosphate + H+  (cytosol)
   Genes: peg_931

4. Propane-1,2-diol:NAD+ oxidoreductase, EC 1.1.1.77
   1,2-Propanediol + NAD ⇌ NADH + H+ + L-Lactaldehyde  (cytosol)
   Genes: peg_2574

5. Acetyl-CoA:formate C-acetyltransferase, EC 2.3.1.-, 2.3.1.54
   2-Oxobutyrate + CoA ⇌ Propionyl-CoA + Formate  (cytosol)
   Genes: peg_735 or peg_867 or peg_2886 or peg_3191

Subsystem: Propanoate metabolism